Nucleotide salvage pathway in Streptococcus pneumoniae R6M2 PG
Subsystem of AGORA2 Streptococcus pneumoniae R6M2 PG, a genome-scale metabolic model of Streptococcus pneumoniae R6M2 PG, version 2.01. It holds 4 reactions and 4 genes.

- Adenine + 5-Phospho-alpha-D-ribose 1-diphosphate => AMP + Diphosphate in the cytosol. Adenine Phosphoribosyltransferase (EC 2.4.2.7, 2.4.2.8), encoded by KQY_RS0102085.
- Guanine + 5-Phospho-alpha-D-ribose 1-diphosphate => GMP + Diphosphate in the cytosol. Guanine Phosphoribosyltransferase (EC 2.4.2.22, 2.4.2.7, 2.4.2.8), encoded by KQY_RS0102665.
- Hypoxanthine + 5-Phospho-alpha-D-ribose 1-diphosphate => IMP + Diphosphate in the cytosol. Hypoxanthine Phosphoribosyltransferase (Hypoxanthine) (EC 2.4.2.8), encoded by KQY_RS0102665.
- 5-Phospho-alpha-D-ribose 1-diphosphate + uracil => Diphosphate + UMP in the cytosol. uracil phosphoribosyltransferase (EC 2.4.2.9), encoded by (KQY_RS0104890 or KQY_RS0105420) and KQY_RS0104890.